Metabolic pathways - Alteromonas stellipolaris LMG 21861 (part 2 of 8)
KEGG pathway asq01100
Organism: Alteromonas stellipolaris LMG 21861 (Prokaryotes > Bacteria > other Gammaproteobacteria > Alteromonas)
Projected from a reference pathway through KEGG orthologs, so not all of it need apply to this organism.

## Valine/isoleucine biosynthesis, pyruvate => valine / 2-oxobutanoate => isoleucine (module M00019, complete in this genome)
(10) (S)-3-Methyl-2-oxopentanoic acid <=> L-Isoleucine. L-Isoleucine + 2-Oxoglutarate <=> (S)-3-Methyl-2-oxopentanoic acid + L-Glutamate (R02199, EC 2.6.1.42). Catalysed by branched-chain amino acid aminotransferase: AVL57_20620.

## De novo purine biosynthesis, PRPP + glutamine => IMP (module M00048, complete in this genome)
(1) 5-Phospho-alpha-D-ribose 1-diphosphate + L-Glutamine <=> 5-Phosphoribosylamine. 5-Phosphoribosylamine + Diphosphate + L-Glutamate <=> L-Glutamine + 5-Phospho-alpha-D-ribose 1-diphosphate + H2O (R01072, EC 2.4.2.14). Catalysed by amidophosphoribosyltransferase: AVL57_13440.
(2) 5-Phosphoribosylamine <=> 5'-Phosphoribosylglycinamide. ATP + 5-Phosphoribosylamine + Glycine <=> ADP + Orthophosphate + 5'-Phosphoribosylglycinamide (R04144, EC 6.3.4.13). Catalysed by phosphoribosylamine---glycine ligase: AVL57_20230.
(3) 5'-Phosphoribosylglycinamide <=> 5'-Phosphoribosyl-N-formylglycinamide. 10-Formyltetrahydrofolate + 5'-Phosphoribosylglycinamide <=> Tetrahydrofolate + 5'-Phosphoribosyl-N-formylglycinamide (R04325, EC 2.1.2.2). Catalysed by phosphoribosylglycinamide formyltransferase 1: purN (AVL57_07040).
(4) 5'-Phosphoribosyl-N-formylglycinamide <=> 2-(Formamido)-N1-(5'-phosphoribosyl)acetamidine. ATP + 5'-Phosphoribosyl-N-formylglycinamide + L-Glutamine + H2O <=> ADP + Orthophosphate + 2-(Formamido)-N1-(5'-phosphoribosyl)acetamidine + L-Glutamate (R04463, EC 6.3.5.3). Catalysed by phosphoribosylformylglycinamidine synthase: AVL57_06110.
(5) 2-(Formamido)-N1-(5'-phosphoribosyl)acetamidine <=> Aminoimidazole ribotide. ATP + 2-(Formamido)-N1-(5'-phosphoribosyl)acetamidine <=> ADP + Orthophosphate + Aminoimidazole ribotide (R04208, EC 6.3.3.1). Catalysed by phosphoribosylformylglycinamidine cyclo-ligase: AVL57_07035.
(6) Aminoimidazole ribotide <=> 5-Carboxyamino-1-(5-phospho-D-ribosyl)imidazole. ATP + Aminoimidazole ribotide + HCO3- <=> ADP + Orthophosphate + 5-Carboxyamino-1-(5-phospho-D-ribosyl)imidazole (R07404, EC 6.3.4.18). Catalysed by 5-(carboxyamino)imidazole ribonucleotide synthase: AVL57_03620.
(7) 5-Carboxyamino-1-(5-phospho-D-ribosyl)imidazole <=> 1-(5-Phospho-D-ribosyl)-5-amino-4-imidazolecarboxylate (R07405, EC 5.4.99.18). Catalysed by 5-(carboxyamino)imidazole ribonucleotide mutase: AVL57_03615.
(8) 1-(5-Phospho-D-ribosyl)-5-amino-4-imidazolecarboxylate <=> 1-(5'-Phosphoribosyl)-5-amino-4-(N-succinocarboxamide)-imidazole. ATP + 1-(5-Phospho-D-ribosyl)-5-amino-4-imidazolecarboxylate + L-Aspartate <=> ADP + Orthophosphate + 1-(5'-Phosphoribosyl)-5-amino-4-(N-succinocarboxamide)-imidazole (R04591, EC 6.3.2.6). Catalysed by phosphoribosylaminoimidazole-succinocarboxamide synthase: AVL57_06965.
(9) 1-(5'-Phosphoribosyl)-5-amino-4-(N-succinocarboxamide)-imidazole <=> 1-(5'-Phosphoribosyl)-5-amino-4-imidazolecarboxamide. 1-(5'-Phosphoribosyl)-5-amino-4-(N-succinocarboxamide)-imidazole <=> Fumarate + 1-(5'-Phosphoribosyl)-5-amino-4-imidazolecarboxamide (R04559, EC 4.3.2.2). Catalysed by adenylosuccinate lyase: AVL57_07720.
(10) 1-(5'-Phosphoribosyl)-5-amino-4-imidazolecarboxamide <=> 1-(5'-Phosphoribosyl)-5-formamido-4-imidazolecarboxamide. 10-Formyltetrahydrofolate + 1-(5'-Phosphoribosyl)-5-amino-4-imidazolecarboxamide <=> Tetrahydrofolate + 1-(5'-Phosphoribosyl)-5-formamido-4-imidazolecarboxamide (R04560, EC 2.1.2.3). Catalysed by phosphoribosylaminoimidazolecarboxamide formyltransferase / IMP cyclohydrolase: purH (AVL57_20220).
(11) 1-(5'-Phosphoribosyl)-5-formamido-4-imidazolecarboxamide <=> IMP. IMP + H2O <=> 1-(5'-Phosphoribosyl)-5-formamido-4-imidazolecarboxamide (R01127, EC 3.5.4.10). Catalysed by phosphoribosylaminoimidazolecarboxamide formyltransferase / IMP cyclohydrolase: purH.

## Heme biosynthesis, plants and bacteria, glutamate => heme (module M00121, complete in this genome)
(1) L-Glutamate <=> L-Glutamyl-tRNA(Glu). tRNA(Glu) + L-Glutamate + ATP <=> L-Glutamyl-tRNA(Glu) + Diphosphate + AMP (R05578, EC 6.1.1.17). Catalysed by glutamyl-tRNA synthetase: AVL57_09425.
(2) L-Glutamyl-tRNA(Glu) <=> (S)-4-Amino-5-oxopentanoate. L-Glutamyl-tRNA(Glu) + NADPH + H+ <=> (S)-4-Amino-5-oxopentanoate + tRNA(Glu) + NADP+ (R04109, EC 1.2.1.70). Catalysed by glutamyl-tRNA reductase: hemA (AVL57_08965).
(3) (S)-4-Amino-5-oxopentanoate <=> 5-Aminolevulinate. 5-Aminolevulinate <=> (S)-4-Amino-5-oxopentanoate (R02272, EC 5.4.3.8). Catalysed by glutamate-1-semialdehyde 2,1-aminomutase: AVL57_03160.
(4) 5-Aminolevulinate <=> Porphobilinogen. 2 5-Aminolevulinate <=> Porphobilinogen + 2 H2O (R00036, EC 4.2.1.24). Catalysed by porphobilinogen synthase: AVL57_03575.
(5) Porphobilinogen <=> Hydroxymethylbilane. 4 Porphobilinogen + H2O <=> Hydroxymethylbilane + 4 Ammonia (R00084, EC 2.5.1.61). Catalysed by hydroxymethylbilane synthase: AVL57_02000.
(6) Hydroxymethylbilane <=> Uroporphyrinogen III. Hydroxymethylbilane <=> Uroporphyrinogen III + H2O (R03165, EC 4.2.1.75). Catalysed by uroporphyrinogen-III synthase: AVL57_01995.
(7) Uroporphyrinogen III <=> Coproporphyrinogen III. Uroporphyrinogen III <=> Coproporphyrinogen III + 4 CO2 (R03197, EC 4.1.1.37). Catalysed by uroporphyrinogen decarboxylase: hemE (AVL57_19450).
(8) Coproporphyrinogen III <=> Protoporphyrinogen IX. Coproporphyrinogen III + Oxygen <=> Protoporphyrinogen IX + 2 CO2 + 2 H2O (R03220, EC 1.3.3.3). Catalysed by coproporphyrinogen III oxidase: AVL57_01345. Alternatively: Coproporphyrinogen III + 2 S-Adenosyl-L-methionine <=> Protoporphyrinogen IX + 2 CO2 + 2 L-Methionine + 2 5'-Deoxyadenosine (R06895, EC 1.3.98.3). Catalysed by oxygen-independent coproporphyrinogen III oxidase: AVL57_12315.
(9) Protoporphyrinogen IX <=> Protoporphyrin. Protoporphyrinogen IX + 3 Acceptor <=> Protoporphyrin + 3 Reduced acceptor (R12605, EC 1.3.99.-). Catalysed by protoporphyrinogen IX oxidase: AVL57_17060.
(10) Protoporphyrin <=> Heme. Protoporphyrin + Fe2+ <=> Heme + 2 H+ (R00310, EC 4.98.1.1). Catalysed by protoporphyrin/coproporphyrin ferrochelatase: hemH (AVL57_19385).

## Histidine biosynthesis, PRPP => histidine (module M00026, complete in this genome)
(1) 5-Phospho-alpha-D-ribose 1-diphosphate <=> 1-(5-Phospho-D-ribosyl)-ATP. 1-(5-Phospho-D-ribosyl)-ATP + Diphosphate <=> ATP + 5-Phospho-alpha-D-ribose 1-diphosphate (R01071, EC 2.4.2.17). Catalysed by ATP phosphoribosyltransferase: hisG (AVL57_13860).
(2) 1-(5-Phospho-D-ribosyl)-ATP <=> Phosphoribosyl-AMP. 1-(5-Phospho-D-ribosyl)-ATP + H2O <=> Phosphoribosyl-AMP + Diphosphate (R04035, EC 3.6.1.31). Catalysed by phosphoribosyl-AMP cyclohydrolase / phosphoribosyl-ATP pyrophosphohydrolase: AVL57_13895.
(3) Phosphoribosyl-AMP <=> 5-(5-Phospho-D-ribosylaminoformimino)-1-(5-phosphoribosyl)-imidazole-4-carboxamide. Phosphoribosyl-AMP + H2O <=> 5-(5-Phospho-D-ribosylaminoformimino)-1-(5-phosphoribosyl)-imidazole-4-carboxamide (R04037, EC 3.5.4.19). Catalysed by phosphoribosyl-AMP cyclohydrolase / phosphoribosyl-ATP pyrophosphohydrolase: AVL57_13895.
(4) 5-(5-Phospho-D-ribosylaminoformimino)-1-(5-phosphoribosyl)-imidazole-4-carboxamide <=> N-(5'-Phospho-D-1'-ribulosylformimino)-5-amino-1-(5''-phospho-D-ribosyl)-4-imidazolecarboxamide (R04640, EC 5.3.1.16). Catalysed by phosphoribosylformimino-5-aminoimidazole carboxamide ribotide isomerase: AVL57_13885.
(5) N-(5'-Phospho-D-1'-ribulosylformimino)-5-amino-1-(5''-phospho-D-ribosyl)-4-imidazolecarboxamide <=> D-erythro-1-(Imidazol-4-yl)glycerol 3-phosphate. N-(5'-Phospho-D-1'-ribulosylformimino)-5-amino-1-(5''-phospho-D-ribosyl)-4-imidazolecarboxamide + L-Glutamine <=> D-erythro-1-(Imidazol-4-yl)glycerol 3-phosphate + 1-(5'-Phosphoribosyl)-5-amino-4-imidazolecarboxamide + L-Glutamate (R04558, EC 4.3.2.10). Catalysed by imidazole glycerol-phosphate synthase subunit HisF: AVL57_13890; imidazole glycerol-phosphate synthase subunit HisH: AVL57_13880.
(6) D-erythro-1-(Imidazol-4-yl)glycerol 3-phosphate <=> 3-(Imidazol-4-yl)-2-oxopropyl phosphate. D-erythro-1-(Imidazol-4-yl)glycerol 3-phosphate <=> 3-(Imidazol-4-yl)-2-oxopropyl phosphate + H2O (R03457, EC 4.2.1.19). Catalysed by imidazoleglycerol-phosphate dehydratase / histidinol-phosphatase: AVL57_13875.
(7) 3-(Imidazol-4-yl)-2-oxopropyl phosphate <=> L-Histidinol phosphate. L-Histidinol phosphate + 2-Oxoglutarate <=> 3-(Imidazol-4-yl)-2-oxopropyl phosphate + L-Glutamate (R03243, EC 2.6.1.9). Catalysed by histidinol-phosphate aminotransferase: AVL57_12605, AVL57_13870, AVL57_17780.
(8) L-Histidinol phosphate <=> L-Histidinol. L-Histidinol phosphate + H2O <=> L-Histidinol + Orthophosphate (R03013, EC 3.1.3.15). Catalysed by imidazoleglycerol-phosphate dehydratase / histidinol-phosphatase: AVL57_13875.
(9) L-Histidinol <=> L-Histidinal. L-Histidinol + NAD+ <=> L-Histidinal + NADH + H+ (R03012, EC 1.1.1.23). Catalysed by histidinol dehydrogenase: hisD (AVL57_13865).
(10) L-Histidinal <=> L-Histidine. L-Histidinal + H2O + NAD+ <=> L-Histidine + NADH + H+ (R01163, EC 1.1.1.23). Catalysed by histidinol dehydrogenase: hisD.

## Glycolysis (Embden-Meyerhof pathway), glucose => pyruvate (module M00001, complete in this genome)
(1) alpha-D-Glucose <=> alpha-D-Glucose 6-phosphate. ATP + alpha-D-Glucose <=> ADP + alpha-D-Glucose 6-phosphate (R01786, EC 2.7.1.2). Catalysed by glucokinase: glk (AVL57_12850).
(2) alpha-D-Glucose 6-phosphate <=> D-Fructose 6-phosphate. Reaction R13199 (AVL57_16590), as in step 9 of module M00004.
(3) D-Fructose 6-phosphate <=> D-Fructose 1,6-bisphosphate. ATP + D-Fructose 6-phosphate <=> ADP + D-Fructose 1,6-bisphosphate (R00756, EC 2.7.1.11). Catalysed by 6-phosphofructokinase 1: AVL57_11380.
(4) D-Fructose 1,6-bisphosphate <=> Glycerone phosphate + D-Glyceraldehyde 3-phosphate (R01068, EC 4.1.2.13). Catalysed by fructose-bisphosphate aldolase, class I: AVL57_05270.
(5) Glycerone phosphate <=> D-Glyceraldehyde 3-phosphate. D-Glyceraldehyde 3-phosphate <=> Glycerone phosphate (R01015, EC 5.3.1.1). Catalysed by triosephosphate isomerase (TIM): AVL57_07510.
(6) D-Glyceraldehyde 3-phosphate <=> 3-Phospho-D-glyceroyl phosphate. D-Glyceraldehyde 3-phosphate + Orthophosphate + NAD+ <=> 3-Phospho-D-glyceroyl phosphate + NADH + H+ (R01061, EC 1.2.1.12). Catalysed by glyceraldehyde 3-phosphate dehydrogenase (phosphorylating): AVL57_12800, AVL57_12835.
(7) 3-Phospho-D-glyceroyl phosphate <=> 3-Phospho-D-glycerate. ATP + 3-Phospho-D-glycerate <=> ADP + 3-Phospho-D-glyceroyl phosphate (R01512, EC 2.7.2.3). Catalysed by phosphoglycerate kinase: AVL57_05265.
(8) 3-Phospho-D-glycerate <=> 2-Phospho-D-glycerate. 2-Phospho-D-glycerate <=> 3-Phospho-D-glycerate (R01518, EC 5.4.2.11). Catalysed by 2,3-bisphosphoglycerate-dependent phosphoglycerate mutase: gpmA (AVL57_02960).
(9) 2-Phospho-D-glycerate <=> Phosphoenolpyruvate. 2-Phospho-D-glycerate <=> Phosphoenolpyruvate + H2O (R00658, EC 4.2.1.11). Catalysed by enolase 1/2/3: eno (AVL57_05715).
(10) Phosphoenolpyruvate <=> Pyruvate. ATP + Pyruvate <=> ADP + Phosphoenolpyruvate (R00200, EC 2.7.1.40). Catalysed by pyruvate kinase: AVL57_12875.

## Lysine biosynthesis, succinyl-DAP pathway, aspartate => lysine (module M00016, complete in this genome)
(1) L-Aspartate <=> 4-Phospho-L-aspartate. ATP + L-Aspartate <=> ADP + 4-Phospho-L-aspartate (R00480, EC 2.7.2.4). Catalysed by aspartate kinase: AVL57_04875; bifunctional aspartokinase / homoserine dehydrogenase 1: thrA (AVL57_16610).
(2) 4-Phospho-L-aspartate <=> L-Aspartate 4-semialdehyde. L-Aspartate 4-semialdehyde + Orthophosphate + NADP+ <=> 4-Phospho-L-aspartate + NADPH + H+ (R02291, EC 1.2.1.11). Catalysed by aspartate-semialdehyde dehydrogenase: AVL57_09650, AVL57_13475.
(3) L-Aspartate 4-semialdehyde <=> (2S,4S)-4-Hydroxy-2,3,4,5-tetrahydrodipicolinate. L-Aspartate 4-semialdehyde + Pyruvate <=> (2S,4S)-4-Hydroxy-2,3,4,5-tetrahydrodipicolinate + H2O (R10147, EC 4.3.3.7). Catalysed by 4-hydroxy-tetrahydrodipicolinate synthase: AVL57_02485, AVL57_06975.
(4) (2S,4S)-4-Hydroxy-2,3,4,5-tetrahydrodipicolinate <=> 2,3,4,5-Tetrahydrodipicolinate. 2,3,4,5-Tetrahydrodipicolinate + NAD+ + H2O <=> (2S,4S)-4-Hydroxy-2,3,4,5-tetrahydrodipicolinate + NADH + H+ (R04198, EC 1.17.1.8). Catalysed by 4-hydroxy-tetrahydrodipicolinate reductase: AVL57_09145. Alternatively: 2,3,4,5-Tetrahydrodipicolinate + NADP+ + H2O <=> (2S,4S)-4-Hydroxy-2,3,4,5-tetrahydrodipicolinate + NADPH + H+ (R04199, EC 1.17.1.8). Catalysed by 4-hydroxy-tetrahydrodipicolinate reductase: AVL57_09145.
(5) 2,3,4,5-Tetrahydrodipicolinate <=> N-Succinyl-2-L-amino-6-oxoheptanedioate. Succinyl-CoA + 2,3,4,5-Tetrahydrodipicolinate + H2O <=> CoA + N-Succinyl-2-L-amino-6-oxoheptanedioate (R04365, EC 2.3.1.117). Catalysed by 2,3,4,5-tetrahydropyridine-2,6-dicarboxylate N-succinyltransferase: dapD (AVL57_05985).
(6) N-Succinyl-2-L-amino-6-oxoheptanedioate <=> N-Succinyl-LL-2,6-diaminoheptanedioate. N-Succinyl-LL-2,6-diaminoheptanedioate + 2-Oxoglutarate <=> N-Succinyl-2-L-amino-6-oxoheptanedioate + L-Glutamate (R04475, EC 2.6.1.17). Catalysed by acetylornithine/N-succinyldiaminopimelate aminotransferase: AVL57_03225.
(7) N-Succinyl-LL-2,6-diaminoheptanedioate <=> LL-2,6-Diaminoheptanedioate. N-Succinyl-LL-2,6-diaminoheptanedioate + H2O <=> Succinate + LL-2,6-Diaminoheptanedioate (R02734, EC 3.5.1.18). Catalysed by succinyl-diaminopimelate desuccinylase: AVL57_08830, AVL57_14495.
(8) LL-2,6-Diaminoheptanedioate <=> meso-2,6-Diaminoheptanedioate (R02735, EC 5.1.1.7). Catalysed by diaminopimelate epimerase: dapF (AVL57_02265).
(9) meso-2,6-Diaminoheptanedioate <=> L-Lysine. meso-2,6-Diaminoheptanedioate <=> L-Lysine + CO2 (R00451, EC 4.1.1.20). Catalysed by diaminopimelate decarboxylase: AVL57_02270.

## Riboflavin biosynthesis, plants and bacteria, GTP => riboflavin/FMN/FAD (module M00125, complete in this genome)
(1) GTP <=> 2,5-Diamino-6-(5-phospho-D-ribosylamino)pyrimidin-4(3H)-one. GTP + 4 H2O <=> Formate + 2,5-Diamino-6-(5-phospho-D-ribosylamino)pyrimidin-4(3H)-one + 2 Orthophosphate (R00425, EC 3.5.4.25). Catalysed by GTP cyclohydrolase II: AVL57_02190; 3,4-dihydroxy 2-butanone 4-phosphate synthase / GTP cyclohydrolase II: AVL57_14220.
(2) 2,5-Diamino-6-(5-phospho-D-ribosylamino)pyrimidin-4(3H)-one <=> 5-Amino-6-(5'-phosphoribosylamino)uracil. 2,5-Diamino-6-(5-phospho-D-ribosylamino)pyrimidin-4(3H)-one + H2O <=> 5-Amino-6-(5'-phosphoribosylamino)uracil + Ammonia (R03459, EC 3.5.4.26). Catalysed by diaminohydroxyphosphoribosylaminopyrimidine deaminase / 5-amino-6-(5-phosphoribosylamino)uracil reductase: ribD (AVL57_14230).
(3) 5-Amino-6-(5'-phosphoribosylamino)uracil <=> 5-Amino-6-(5'-phospho-D-ribitylamino)uracil. 5-Amino-6-(5'-phospho-D-ribitylamino)uracil + NADP+ <=> 5-Amino-6-(5'-phosphoribosylamino)uracil + NADPH + H+ (R03458, EC 1.1.1.193). Catalysed by diaminohydroxyphosphoribosylaminopyrimidine deaminase / 5-amino-6-(5-phosphoribosylamino)uracil reductase: ribD.
(4) 5-Amino-6-(5'-phospho-D-ribitylamino)uracil <=> 5-Amino-6-(1-D-ribitylamino)uracil. 5-Amino-6-(5'-phospho-D-ribitylamino)uracil + H2O <=> 5-Amino-6-(1-D-ribitylamino)uracil + Orthophosphate (R07280, EC 3.1.3.104). Catalysed by FMN hydrolase / 5-amino-6-(5-phospho-D-ribitylamino)uracil phosphatase: AVL57_02250.
(5) New starting compound: D-Ribulose 5-phosphate <=> L-3,4-Dihydroxybutan-2-one 4-phosphate. D-Ribulose 5-phosphate <=> L-3,4-Dihydroxybutan-2-one 4-phosphate + Formate (R07281, EC 4.1.99.12). Catalysed by 3,4-dihydroxy 2-butanone 4-phosphate synthase / GTP cyclohydrolase II: AVL57_14220.
(6) 5-Amino-6-(1-D-ribitylamino)uracil + L-3,4-Dihydroxybutan-2-one 4-phosphate <=> 6,7-Dimethyl-8-(D-ribityl)lumazine. 5-Amino-6-(1-D-ribitylamino)uracil + L-3,4-Dihydroxybutan-2-one 4-phosphate <=> 6,7-Dimethyl-8-(D-ribityl)lumazine + 2 H2O + Orthophosphate (R04457, EC 2.5.1.78). Catalysed by 6,7-dimethyl-8-ribityllumazine synthase: ribH (AVL57_14215).
(7) 6,7-Dimethyl-8-(D-ribityl)lumazine <=> Riboflavin. 2 6,7-Dimethyl-8-(D-ribityl)lumazine <=> Riboflavin + 5-Amino-6-(1-D-ribitylamino)uracil (R00066, EC 2.5.1.9). Catalysed by riboflavin synthase: AVL57_14225.
(8) Riboflavin <=> FMN. ATP + Riboflavin <=> ADP + FMN (R00549, EC 2.7.1.26). Catalysed by riboflavin kinase / FMN adenylyltransferase: AVL57_14445.
(9) FMN <=> FAD. ATP + FMN <=> Diphosphate + FAD (R00161, EC 2.7.7.2). Catalysed by riboflavin kinase / FMN adenylyltransferase: AVL57_14445.

## Leucine degradation, leucine => acetoacetate + acetyl-CoA (module M00036, complete in this genome)
(1) L-Leucine <=> 4-Methyl-2-oxopentanoate. L-Leucine + 2-Oxoglutarate <=> 4-Methyl-2-oxopentanoate + L-Glutamate (R01090, EC 2.6.1.42). Catalysed by branched-chain amino acid aminotransferase: AVL57_20620.
(2) 4-Methyl-2-oxopentanoate + Enzyme N6-(lipoyl)lysine => [Dihydrolipoyllysine-residue (2-methylpropanoyl)transferase] S-(3-methylbutanoyl)dihydrolipoyllysine. 4-Methyl-2-oxopentanoate + Thiamin diphosphate <=> 3-Methyl-1-hydroxybutyl-ThPP + CO2 (R07601, EC 1.2.4.4). Catalysed by 2-oxoisovalerate dehydrogenase E1 component subunit alpha: AVL57_06200; 2-oxoisovalerate dehydrogenase E1 component subunit beta: AVL57_06205. Then: 3-Methyl-1-hydroxybutyl-ThPP + Enzyme N6-(lipoyl)lysine <=> [Dihydrolipoyllysine-residue (2-methylpropanoyl)transferase] S-(3-methylbutanoyl)dihydrolipoyllysine + Thiamin diphosphate (R07602, EC 1.2.4.4). Catalysed by 2-oxoisovalerate dehydrogenase E1 component subunit alpha: AVL57_06200; 2-oxoisovalerate dehydrogenase E1 component subunit beta: AVL57_06205.
(3) [Dihydrolipoyllysine-residue (2-methylpropanoyl)transferase] S-(3-methylbutanoyl)dihydrolipoyllysine <=> 3-Methylbutanoyl-CoA + Enzyme N6-(dihydrolipoyl)lysine. 3-Methylbutanoyl-CoA + Enzyme N6-(dihydrolipoyl)lysine <=> CoA + [Dihydrolipoyllysine-residue (2-methylpropanoyl)transferase] S-(3-methylbutanoyl)dihydrolipoyllysine (R04097, EC 2.3.1.168). Catalysed by 2-oxoisovalerate dehydrogenase E2 component (dihydrolipoyl transacylase): AVL57_06210.
(4) Enzyme N6-(dihydrolipoyl)lysine <=> Enzyme N6-(lipoyl)lysine. Reaction R07618 (AVL57_16245), as in step 6 of module M00009.
(5) From the product of step 3: 3-Methylbutanoyl-CoA <=> 3-Methylcrotonyl-CoA. 3-Methylbutanoyl-CoA + FAD <=> 3-Methylcrotonyl-CoA + FADH2 (R04095, EC 1.3.8.4, 1.3.8.7). Catalysed by acyl-CoA dehydrogenase: AVL57_01840, AVL57_12285; isovaleryl-CoA dehydrogenase: AVL57_08280.
(6) 3-Methylcrotonyl-CoA <=> 3-Methylglutaconyl-CoA. ATP + 3-Methylcrotonyl-CoA + HCO3- <=> ADP + Orthophosphate + 3-Methylglutaconyl-CoA (R04138, EC 6.4.1.4). Catalysed by 3-methylcrotonyl-CoA carboxylase alpha subunit: AVL57_08295; 3-methylcrotonyl-CoA carboxylase beta subunit: AVL57_08285.
(7) 3-Methylglutaconyl-CoA <=> (S)-3-Hydroxy-3-methylglutaryl-CoA. (S)-3-Hydroxy-3-methylglutaryl-CoA <=> 3-Methylglutaconyl-CoA + H2O (R02085, EC 4.2.1.18). Catalysed by methylglutaconyl-CoA hydratase: AVL57_08290.
(8) (S)-3-Hydroxy-3-methylglutaryl-CoA <=> Acetoacetate. (S)-3-Hydroxy-3-methylglutaryl-CoA <=> Acetyl-CoA + Acetoacetate (R01360, EC 4.1.3.4). Catalysed by hydroxymethylglutaryl-CoA lyase: AVL57_08300, AVL57_15700.

## Ubiquinone biosynthesis, prokaryotes, chorismate (+ polyprenyl-PP) => ubiquinol (module M00117, complete in this genome)
(1) Chorismate <=> 4-Hydroxybenzoate. 4-Hydroxybenzoate + Pyruvate <=> Chorismate (R01302, EC 4.1.3.40). Catalysed by chorismate lyase: AVL57_01570.
(2) 4-Hydroxybenzoate + all-trans-Polyprenyl diphosphate <=> 4-Hydroxy-3-polyprenylbenzoate. all-trans-Polyprenyl diphosphate + 4-Hydroxybenzoate <=> 4-Hydroxy-3-polyprenylbenzoate + Diphosphate (R05000, EC 2.5.1.39). Catalysed by 4-hydroxybenzoate polyprenyltransferase: ubiA (AVL57_01575).
(3) 4-Hydroxy-3-polyprenylbenzoate <=> 2-Polyprenylphenol. 2-Polyprenylphenol + CO2 <=> 4-Hydroxy-3-polyprenylbenzoate (R04985, EC 4.1.1.98). Catalysed by 4-hydroxy-3-polyprenylbenzoate decarboxylase: AVL57_18700; flavin prenyltransferase: AVL57_02300.
(4) 2-Polyprenylphenol <=> 2-Polyprenyl-6-hydroxyphenol. 2-Polyprenylphenol + NADPH + H+ + Oxygen <=> 2-Polyprenyl-6-hydroxyphenol + NADP+ + H2O (R08768, EC 1.14.13.240). Catalysed by 2-polyprenylphenol 6-hydroxylase: AVL57_16135.
(5) 2-Polyprenyl-6-hydroxyphenol <=> 2-Polyprenyl-6-methoxyphenol. 2-Polyprenyl-6-hydroxyphenol + S-Adenosyl-L-methionine <=> 2-Polyprenyl-6-methoxyphenol + S-Adenosyl-L-homocysteine (R08769, EC 2.1.1.222). Catalysed by 2-polyprenyl-6-hydroxyphenyl methylase / 3-demethylubiquinone-9 3-methyltransferase: AVL57_06810, AVL57_19360.
(6) 2-Polyprenyl-6-methoxyphenol <=> 2-Methoxy-6-all-trans-polyprenyl-1,4-benzoquinol. 2-Polyprenyl-6-methoxyphenol + Oxygen <=> 2-Methoxy-6-all-trans-polyprenyl-1,4-benzoquinol + H2O (R12658, EC 1.14.13.-). Catalysed by 2-octaprenyl-6-methoxyphenol hydroxylase: AVL57_16140.
(7) 2-Methoxy-6-all-trans-polyprenyl-1,4-benzoquinol <=> 5-Methoxy-2-methyl-3-(all-trans-polyprenyl)benzene-1,4-diol. S-Adenosyl-L-methionine + 2-Methoxy-6-all-trans-polyprenyl-1,4-benzoquinol <=> S-Adenosyl-L-homocysteine + 5-Methoxy-2-methyl-3-(all-trans-polyprenyl)benzene-1,4-diol (R09737, EC 2.1.1.201). Catalysed by demethylmenaquinone methyltransferase / 2-methoxy-6-polyprenyl-1,4-benzoquinol methylase: ubiE (AVL57_18775).
(8) 5-Methoxy-2-methyl-3-(all-trans-polyprenyl)benzene-1,4-diol <=> 3-Demethylubiquinol. 5-Methoxy-2-methyl-3-(all-trans-polyprenyl)benzene-1,4-diol + Reduced acceptor + Oxygen <=> 3-Demethylubiquinol + Acceptor + H2O (R12067, EC 1.14.99.60). Catalysed by 3-demethoxyubiquinol 3-hydroxylase: ubiF (AVL57_09065).
(9) 3-Demethylubiquinol <=> Ubiquinol. S-Adenosyl-L-methionine + 3-Demethylubiquinol <=> S-Adenosyl-L-homocysteine + Ubiquinol (R12657, EC 2.1.1.64). Catalysed by 2-polyprenyl-6-hydroxyphenyl methylase / 3-demethylubiquinone-9 3-methyltransferase: AVL57_06810, AVL57_19360.

## Deoxyribonucleotide biosynthesis, ADP/GDP/CDP/UDP => dATP/dGTP/dCTP/dUTP (module M00053, complete in this genome)
(1) ADP <=> dADP. dADP + Thioredoxin disulfide + H2O <=> Thioredoxin + ADP (R02017, EC 1.17.4.1). Catalysed by ribonucleoside-diphosphate reductase alpha chain: AVL57_06815; ribonucleoside-diphosphate reductase beta chain: AVL57_06820.
(2) dADP <=> dATP. ATP + dADP <=> ADP + dATP (R01137, EC 2.7.4.6). Catalysed by nucleoside-diphosphate kinase: AVL57_14660.
(3) New starting compound: GDP <=> dGDP. dGDP + Thioredoxin disulfide + H2O <=> GDP + Thioredoxin (R02019, EC 1.17.4.1). Catalysed by ribonucleoside-diphosphate reductase alpha chain: AVL57_06815; ribonucleoside-diphosphate reductase beta chain: AVL57_06820.
(4) dGDP <=> dGTP. ATP + dGDP <=> ADP + dGTP (R01857, EC 2.7.4.6). Catalysed by nucleoside-diphosphate kinase: AVL57_14660.
(5) New starting compound: CDP <=> dCDP. dCDP + Thioredoxin disulfide + H2O <=> Thioredoxin + CDP (R02024, EC 1.17.4.1). Catalysed by ribonucleoside-diphosphate reductase alpha chain: AVL57_06815; ribonucleoside-diphosphate reductase beta chain: AVL57_06820.
(6) dCDP <=> dCTP. ATP + dCDP <=> ADP + dCTP (R02326, EC 2.7.4.6). Catalysed by nucleoside-diphosphate kinase: AVL57_14660.
(7) New starting compound: UDP <=> dUDP. dUDP + Thioredoxin disulfide + H2O <=> Thioredoxin + UDP (R02018, EC 1.17.4.1). Catalysed by ribonucleoside-diphosphate reductase alpha chain: AVL57_06815; ribonucleoside-diphosphate reductase beta chain: AVL57_06820.
(8) dUDP <=> dUTP. ATP + dUDP <=> ADP + dUTP (R02331, EC 2.7.4.6). Catalysed by nucleoside-diphosphate kinase: AVL57_14660.

## Gluconeogenesis, oxaloacetate => fructose-6P (module M00003, complete in this genome)
(1) Oxaloacetate <=> Phosphoenolpyruvate. ATP + Oxaloacetate <=> ADP + Phosphoenolpyruvate + CO2 (R00341, EC 4.1.1.49). Catalysed by phosphoenolpyruvate carboxykinase (ATP): AVL57_20285.
(2) Phosphoenolpyruvate <=> 2-Phospho-D-glycerate. Reaction R00658 (eno), as in step 9 of module M00001.
(3) 2-Phospho-D-glycerate <=> 3-Phospho-D-glycerate. Reaction R01518 (gpmA), as in step 8 of module M00001.
(4) 3-Phospho-D-glycerate <=> 3-Phospho-D-glyceroyl phosphate. Reaction R01512 (AVL57_05265), as in step 7 of module M00001.
(5) 3-Phospho-D-glyceroyl phosphate <=> D-Glyceraldehyde 3-phosphate. Reaction R01061 (AVL57_12800, AVL57_12835), as in step 6 of module M00001.
(6) D-Glyceraldehyde 3-phosphate <=> Glycerone phosphate. Reaction R01015 (AVL57_07510), as in step 5 of module M00001.
(7) Glycerone phosphate + D-Glyceraldehyde 3-phosphate <=> D-Fructose 1,6-bisphosphate. Reaction R01068 (AVL57_05270), as in step 4 of module M00001.
(8) D-Fructose 1,6-bisphosphate <=> D-Fructose 6-phosphate. D-Fructose 1,6-bisphosphate + H2O <=> D-Fructose 6-phosphate + Orthophosphate (R00762, EC 3.1.3.11). Catalysed by fructose-1,6-bisphosphatase I: AVL57_02310.

## Siroheme biosynthesis, glutamyl-tRNA => siroheme (module M00846, complete in this genome)
(1) L-Glutamyl-tRNA(Glu) <=> (S)-4-Amino-5-oxopentanoate. Reaction R04109 (hemA), as in step 2 of module M00121.
(2) (S)-4-Amino-5-oxopentanoate <=> 5-Aminolevulinate. Reaction R02272 (AVL57_03160), as in step 3 of module M00121.
(3) 5-Aminolevulinate <=> Porphobilinogen. Reaction R00036 (AVL57_03575), as in step 4 of module M00121.
(4) Porphobilinogen <=> Hydroxymethylbilane. Reaction R00084 (AVL57_02000), as in step 5 of module M00121.
(5) Hydroxymethylbilane <=> Uroporphyrinogen III. Reaction R03165 (AVL57_01995), as in step 6 of module M00121.
(6) Uroporphyrinogen III <=> Precorrin 2. 2 S-Adenosyl-L-methionine + Uroporphyrinogen III <=> 2 S-Adenosyl-L-homocysteine + Precorrin 2 (R03194, EC 2.1.1.107). Catalysed by uroporphyrin-III C-methyltransferase / precorrin-2 dehydrogenase / sirohydrochlorin ferrochelatase: AVL57_04375; uroporphyrin-III C-methyltransferase: AVL57_04545, AVL57_12565; uroporphyrin-III C-methyltransferase: AVL57_01990.
(7) Precorrin 2 <=> Sirohydrochlorin. Precorrin 2 + NAD+ <=> Sirohydrochlorin + NADH + H+ (R03947, EC 1.3.1.76). Catalysed by uroporphyrin-III C-methyltransferase / precorrin-2 dehydrogenase / sirohydrochlorin ferrochelatase: AVL57_04375.
(8) Sirohydrochlorin <=> Siroheme. Siroheme + 2 H+ <=> Fe2+ + Sirohydrochlorin (R02864, EC 4.99.1.4). Catalysed by uroporphyrin-III C-methyltransferase / precorrin-2 dehydrogenase / sirohydrochlorin ferrochelatase: AVL57_04375.

## Methylcitrate cycle (module M00982, complete in this genome)
(1) Oxaloacetate + Propanoyl-CoA <=> 2-Methylcitrate. 2-Methylcitrate + CoA <=> Propanoyl-CoA + Oxaloacetate + H2O (R00931, EC 2.3.3.5). Catalysed by 2-methylcitrate synthase: AVL57_16815.
(2) 2-Methylcitrate <=> 2-Methyl-trans-aconitate. 2-Methylcitrate <=> 2-Methyl-trans-aconitate + H2O (R11263, EC 4.2.1.117). Catalysed by 2-methylcitrate dehydratase (2-methyl-trans-aconitate forming): AVL57_16820.
(3) 2-Methyl-trans-aconitate <=> (Z)-But-2-ene-1,2,3-tricarboxylate (R11264, EC 5.3.3.-). Catalysed by 2-methylaconitate isomerase: AVL57_16825.
(4) (Z)-But-2-ene-1,2,3-tricarboxylate <=> (2S,3R)-3-Hydroxybutane-1,2,3-tricarboxylate. (2S,3R)-3-Hydroxybutane-1,2,3-tricarboxylate <=> (Z)-But-2-ene-1,2,3-tricarboxylate + H2O (R04425, EC 4.2.1.99). Catalysed by aconitate hydratase 2 / 2-methylisocitrate dehydratase: AVL57_04855, AVL57_04865; aconitate hydratase A / 2-methylisocitrate dehydratase: acnA.
(5) (2S,3R)-3-Hydroxybutane-1,2,3-tricarboxylate <=> Succinate. (2S,3R)-3-Hydroxybutane-1,2,3-tricarboxylate <=> Pyruvate + Succinate (R00409, EC 4.1.3.30). Catalysed by isocitrate/methylisocitrate lyase: AVL57_14840; methylisocitrate lyase: prpB (AVL57_16810).
(6) Succinate <=> Fumarate. Reaction R02164 (sdhA, sdhB, AVL57_11625, sdhD), as in step 8 of module M00009.
(7) Fumarate <=> (S)-Malate. Reaction R01082 (AVL57_06185, aspA), as in step 9 of module M00009.
(8) (S)-Malate <=> Oxaloacetate. Reaction R00342 (AVL57_18240), as in step 10 of module M00009.

## Shikimate pathway, phosphoenolpyruvate + erythrose-4P => chorismate (module M00022, complete in this genome)
(1) Phosphoenolpyruvate + D-Erythrose 4-phosphate <=> 2-Dehydro-3-deoxy-D-arabino-heptonate 7-phosphate. Phosphoenolpyruvate + D-Erythrose 4-phosphate + H2O <=> 2-Dehydro-3-deoxy-D-arabino-heptonate 7-phosphate + Orthophosphate (R01826, EC 2.5.1.54). Catalysed by 3-deoxy-7-phosphoheptulonate synthase: AVL57_09475, AVL57_09910.
(2) 2-Dehydro-3-deoxy-D-arabino-heptonate 7-phosphate <=> 3-Dehydroquinate. 2-Dehydro-3-deoxy-D-arabino-heptonate 7-phosphate <=> 3-Dehydroquinate + Orthophosphate (R03083, EC 4.2.3.4). Catalysed by 3-dehydroquinate synthase: AVL57_03275.
(3) 3-Dehydroquinate <=> 3-Dehydroshikimate. 3-Dehydroquinate <=> 3-Dehydroshikimate + H2O (R03084, EC 4.2.1.10). Catalysed by 3-dehydroquinate dehydratase II: AVL57_20145.
(4) 3-Dehydroshikimate <=> Shikimate. Shikimate + NADP+ <=> 3-Dehydroshikimate + NADPH + H+ (R02413, EC 1.1.1.25). Catalysed by shikimate dehydrogenase: AVL57_01360.
(5) Shikimate <=> Shikimate 3-phosphate. ATP + Shikimate <=> ADP + Shikimate 3-phosphate (R02412, EC 2.7.1.71). Catalysed by shikimate kinase: aroK (AVL57_03280).
(6) Shikimate 3-phosphate <=> 5-O-(1-Carboxyvinyl)-3-phosphoshikimate. Phosphoenolpyruvate + Shikimate 3-phosphate <=> Orthophosphate + 5-O-(1-Carboxyvinyl)-3-phosphoshikimate (R03460, EC 2.5.1.19). Catalysed by 3-phosphoshikimate 1-carboxyvinyltransferase: AVL57_06795.
(7) 5-O-(1-Carboxyvinyl)-3-phosphoshikimate <=> Chorismate. 5-O-(1-Carboxyvinyl)-3-phosphoshikimate <=> Chorismate + Orthophosphate (R01714, EC 4.2.3.5). Catalysed by chorismate synthase: AVL57_10390.

## Pyridoxal phosphate biosynthesis, erythrose-4P => pyridoxal-P (module M00124, complete in this genome)
(1) D-Erythrose 4-phosphate <=> 4-Phospho-D-erythronate. D-Erythrose 4-phosphate + NAD+ + H2O <=> 4-Phospho-D-erythronate + NADH + H+ (R01825, EC 1.2.1.72). Catalysed by D-erythrose 4-phosphate dehydrogenase: gapA (AVL57_05260).
(2) 4-Phospho-D-erythronate <=> 2-Oxo-3-hydroxy-4-phosphobutanoate. 4-Phospho-D-erythronate + NAD+ <=> 2-Oxo-3-hydroxy-4-phosphobutanoate + NADH + H+ (R04210, EC 1.1.1.290). Catalysed by erythronate-4-phosphate dehydrogenase: AVL57_13480.
(3) 2-Oxo-3-hydroxy-4-phosphobutanoate <=> O-Phospho-4-hydroxy-L-threonine. O-Phospho-4-hydroxy-L-threonine + 2-Oxoglutarate <=> 2-Oxo-3-hydroxy-4-phosphobutanoate + L-Glutamate (R05085, EC 2.6.1.52). Catalysed by phosphoserine aminotransferase: AVL57_06800.
(4) O-Phospho-4-hydroxy-L-threonine <=> 2-Amino-3-oxo-4-phosphonooxybutyrate. O-Phospho-4-hydroxy-L-threonine + NAD+ <=> 2-Amino-3-oxo-4-phosphonooxybutyrate + NADH + H+ (R05681, EC 1.1.1.262). Catalysed by 4-hydroxythreonine-4-phosphate dehydrogenase: AVL57_04900.
(5) 2-Amino-3-oxo-4-phosphonooxybutyrate <=> 3-Amino-2-oxopropyl phosphate. 2-Amino-3-oxo-4-phosphonooxybutyrate <=> 3-Amino-2-oxopropyl phosphate + CO2 (R07406, EC 1.1.1.262). Catalysed by 4-hydroxythreonine-4-phosphate dehydrogenase: AVL57_04900.
(6) 3-Amino-2-oxopropyl phosphate <=> Pyridoxine phosphate. 3-Amino-2-oxopropyl phosphate + 1-Deoxy-D-xylulose 5-phosphate <=> Pyridoxine phosphate + Orthophosphate + 2 H2O (R05838, EC 2.6.99.2). Catalysed by pyridoxine 5-phosphate synthase: AVL57_04945.
(7) Pyridoxine phosphate <=> Pyridoxal phosphate. Pyridoxine phosphate + Oxygen <=> Hydrogen peroxide + Pyridoxal phosphate (R00278, EC 1.4.3.5). Catalysed by pyridoxamine 5'-phosphate oxidase: AVL57_07960, AVL57_14285.
